SRR22360821_bin.11 (ParkinsonLab/Chicken_microbiome): genome-scale metabolic model of an organism or community that the file does not name
File Borkfalkia_avicola_corn_gapFilled_adapted.xml in the GitHub repository ParkinsonLab/Chicken_microbiome.
SRR22360821_bin.11_corn_absorbed_2fibre_gapFilled-adapt

The model has 1042 reactions, 981 metabolites and 159 genes. Metabolites by compartment: cytosol 839, extracellular space 138, periplasm 4.

Subsystems (reactions, genes):
- Reactions with no subsystem: 387, 26
- Exchange and demand reactions: 140, 0
- palmitate biosynthesis II (type II fatty acid synthase): 78, 7
- stearate biosynthesis II (bacteria and plants): 78, 7
- PWY-8279: 64, 5
- stearate biosynthesis IV: 64, 5
- octane oxidation: 58, 2
- streptorubin B biosynthesis: 46, 5
- ethanol degradation II: 45, 5
- palmitoleate biosynthesis I (from (5Z)-dodec-5-enoate): 45, 6
- mycolate biosynthesis: 45, 5
- fatty acid elongation -- saturated: 44, 5
- (5Z)-dodecenoate biosynthesis I: 44, 5
- 8-amino-7-oxononanoate biosynthesis I: 44, 5
- gondoate biosynthesis (anaerobic): 44, 5
- oleate biosynthesis IV (anaerobic): 44, 5
- (5Z)-dodecenoate biosynthesis II: 44, 5
- aromatic biogenic amine degradation (bacteria): 43, 2
- anteiso-branched-chain fatty acid biosynthesis: 37, 7
- odd iso-branched-chain fatty acid biosynthesis: 37, 7
- even iso-branched-chain fatty acid biosynthesis: 37, 7
- Dummy subsystem: 35, 3
- cis-vaccenate biosynthesis: 34, 6
- oleate beta-oxidation: 33, 1
- long-chain fatty acid activation: 33, 1
- wax esters biosynthesis II: 33, 1
- long chain fatty acid ester synthesis (engineered): 33, 1
- fatty acid salvage: 33, 1
- glycolysis I (from glucose 6-phosphate): 32, 6
- glycolysis II (from fructose 6-phosphate): 32, 6
- melibiose degradation: 30, 1
- glycolysis III (from glucose): 29, 5
- heterolactic fermentation: 26, 4
- methylglyoxal degradation III: 26, 3
- 8-amino-7-oxononanoate biosynthesis IV: 26, 3
- hypotaurine degradation: 25, 1
- limonene degradation IV (anaerobic): 25, 1
- palmitate biosynthesis I (type I fatty acid synthase): 23, 6
- L-tryptophan degradation V (side chain pathway): 22, 4
- L-valine degradation II: 20, 4
- formaldehyde assimilation II (assimilatory RuMP Cycle): 20, 4
- 1,3-propanediol biosynthesis (engineered): 20, 4
- phenylethylamine degradation I: 18, 1
- L-tryptophan degradation VI (via tryptamine): 18, 1
- TYR-DEG-4HPAC: 18, 1
- ethanol degradation I: 17, 3
- acetylene degradation: 17, 3
- ethanolamine utilization: 17, 3
- pyruvate fermentation to ethanol I: 17, 3
- pyruvate fermentation to ethanol II: 17, 3
- pyruvate fermentation to ethanol III: 17, 3
- 3-methylbutanol biosynthesis (engineered): 17, 3
- (S)-propane-1,2-diol degradation: 17, 3
- pyruvate fermentation to isobutanol (engineered): 17, 3
- butanol and isobutanol biosynthesis (engineered): 17, 3
- alpha-tomatine degradation: 15, 2
- PWY-8440: 15, 4
- LNT-DEGRADATION: 13, 5
- methylerythritol phosphate pathway I: 13, 5
- methylerythritol phosphate pathway II: 13, 5
- PWY-8427: 12, 1
- L-methionine biosynthesis I: 11, 2
- L-histidine biosynthesis: 11, 9
- mandelate degradation I: 11, 1
- adenine and adenosine salvage I: 11, 3
- purine ribonucleosides degradation: 11, 3
- inosine 5'-phosphate degradation: 11, 3
- guanosine nucleotides degradation III: 11, 3
- adenine and adenosine salvage III: 11, 3
- adenine and adenosine salvage V: 11, 3
- guanine and guanosine salvage: 11, 3
- salinosporamide A biosynthesis: 11, 3
- fluoroacetate and fluorothreonine biosynthesis: 11, 3
- purine deoxyribonucleosides degradation I: 11, 3
- adenosine nucleotides degradation II: 11, 3
- xanthine and xanthosine salvage: 11, 3
- m-cresol degradation: 10, 2
- 2,5-xylenol and 3,5-xylenol degradation: 10, 2
- Bifidobacterium shunt: 9, 1
- Entner-Doudoroff pathway III (semi-phosphorylative): 9, 1
- BIFIDOSHUNT2: 9, 1
- pyrimidine deoxyribonucleosides degradation: 9, 3
- fatty acid biosynthesis initiation I: 9, 2
- L-lysine biosynthesis I: 8, 5
- L-lysine biosynthesis VI: 8, 5
- gluconeogenesis I: 8, 2
- 1,3-dimethylbenzene degradation to 3-methylbenzoate: 8, 2
- 1,4-dimethylbenzene degradation to 4-methylbenzoate: 8, 2
- 3-chlorotoluene degradation II: 8, 2
- toluene degradation to benzoate: 8, 2
- L-aspartate degradation I: 7, 1
- L-aspartate biosynthesis: 7, 1
- L-glutamate degradation II: 7, 1
- sulfolactate degradation III: 7, 1
- (R)-cysteate degradation: 7, 1
- TCA cycle VIII (Chlamydia): 7, 1
- L-lysine biosynthesis II: 7, 4
- L-lysine biosynthesis III: 7, 4
- Calvin-Benson-Bassham cycle: 7, 2
- L-rhamnose degradation I: 7, 2
- EXC-STARCH-N27: 7, 7
- NAD de novo biosynthesis I (from aspartate): 6, 4
- L-isoleucine biosynthesis V: 6, 2
- PEPTIDOGLYCANSYN-PWY2: 6, 5
- pentose phosphate pathway (non-oxidative branch) II: 6, 2
- L-cysteine biosynthesis III (from L-homocysteine): 6, 2
- L-isoleucine biosynthesis IV: 6, 2
- lactose degradation III: 6, 1
- D-phenylglycine degradation: 6, 1
- inulin degradation: 6, 1
- bile acid 7alpha-dehydroxylation: 6, 2
- bile acid 7beta-dehydroxylation: 6, 2
- BAI-PWY: 6, 2
- UTP and CTP de novo biosynthesis: 5, 2
- reductive glycine pathway of autotrophic CO2 fixation: 5, 2
- L-arginine biosynthesis II (acetyl cycle): 5, 4
- L-cysteine biosynthesis I: 5, 2
- L-threonine degradation III (to methylglyoxal): 5, 2
- peptidoglycan maturation (meso-diaminopimelate containing): 5, 2
- NAD salvage pathway I (PNC VI cycle): 4, 3
- L-arginine biosynthesis III (via N-acetyl-L-citrulline): 4, 4
- mycolyl-arabinogalactan-peptidoglycan complex biosynthesis: 4, 3
- L-homoserine biosynthesis: 4, 2
- THRBIOSYN-GS: 4, 2
- L-methionine degradation II: 4, 1
- dimethyl sulfide biosynthesis from methionine: 4, 1
- peptidoglycan recycling I: 4, 3
- UDP-N-acetylmuramoyl-pentapeptide biosynthesis II (lysine-containing): 4, 4
- UDP-N-acetylmuramoyl-pentapeptide biosynthesis I (meso-diaminopimelate containing): 4, 4
- pyruvate fermentation to butanol I: 4, 2
- ethylene glycol biosynthesis (engineered): 4, 2
- erythritol biosynthesis I: 4, 2
- N-acetylglucosamine degradation I: 4, 2
- chitin derivatives degradation: 4, 2
- glycogen degradation I: 4, 3
- UMP biosynthesis I: 4, 3
- UMP biosynthesis II: 4, 3
- UMP biosynthesis III: 4, 3
- sedoheptulose bisphosphate bypass: 4, 1
- ethylene glycol degradation: 4, 1
- L-lactaldehyde degradation (anaerobic): 4, 1
- FUCDEGRA-NP: 4, 1
- iso-bile acids biosynthesis I: 4, 1
- bile acids 3-O-epimerization: 4, 1
- NAD de novo biosynthesis IV (anaerobic): 3, 3
- NAD de novo biosynthesis III: 3, 3
- acetate conversion to acetyl-CoA: 3, 1
- cis-genanyl-CoA degradation: 3, 1
- PWY-8328: 3, 1
- L-ornithine biosynthesis I: 3, 3
- TCA cycle IV (2-oxoglutarate decarboxylase): 3, 2
- D-galactose degradation I (Leloir pathway): 3, 2
- UDP-alpha-D-galactose biosynthesis: 3, 2
- dipicolinate biosynthesis: 3, 2
- L-homocysteine biosynthesis: 3, 2
- S-methyl-5-thio-alpha-D-ribose 1-phosphate degradation II: 3, 2
- S-methyl-5-thio-alpha-D-ribose 1-phosphate degradation III: 3, 2
- UDP-N-acetylmuramoyl-pentapeptide biosynthesis III (meso-diaminopimelate containing): 3, 3
- L-phenylalanine degradation II (anaerobic): 3, 1
- L-phenylalanine biosynthesis I: 3, 1
- L-phenylalanine degradation VI (Stickland reaction): 3, 1
- CMP-legionaminate biosynthesis I: 3, 2
- UDP-N-acetyl-D-glucosamine biosynthesis I: 3, 2
- 2-methylcitrate cycle I: 3, 1
- beta-alanine biosynthesis II: 3, 1
- 2-methylcitrate cycle II: 3, 1
- acrylate degradation II: 3, 1
- glycogen biosynthesis I (from ADP-D-Glucose): 3, 3
- starch biosynthesis: 3, 3
- L-alanine biosynthesis I: 3, 1
- L-isoleucine degradation I: 3, 1
- L-isoleucine biosynthesis I (from threonine): 3, 1
- L-leucine degradation I: 3, 1
- L-leucine biosynthesis: 3, 1
- L-isoleucine biosynthesis II: 3, 1
- L-isoleucine biosynthesis III: 3, 1
- L-leucine degradation IV (Stickland reaction): 3, 1
- L-valine degradation III (oxidative Stickland reaction): 3, 1
- PWY-8184: 3, 1
- L-leucine degradation V (oxidative Stickland reaction): 3, 1
- L-valine degradation I: 3, 1
- L-valine biosynthesis: 3, 1
- N-acetyl-D-galactosamine degradation: 3, 4
- D-galactosamine and N-acetyl-D-galactosamine degradation: 3, 4
- trehalose degradation IV: 3, 1
- cyanide degradation: 3, 1
- phosphopantothenate biosynthesis I: 3, 1
- pyridoxal 5'-phosphate biosynthesis I: 3, 2
- kojibiose degradation: 3, 1
- glycogen degradation II: 3, 2
- polyphosphate metabolism: 2, 1
- NAD biosynthesis from 2-amino-3-carboxymuconate semialdehyde: 2, 2
- NAD salvage pathway II (PNC IV cycle): 2, 2
- ectoine biosynthesis: 2, 1
- spermidine biosynthesis II: 2, 1
- norspermidine biosynthesis: 2, 1
- grixazone biosynthesis: 2, 1
- L-methionine biosynthesis IV: 2, 1
- platensimycin biosynthesis: 2, 1
- cremeomycin biosynthesis: 2, 1
- PWY-6559-2: 2, 1
- CMP phosphorylation: 2, 1
- UTP and CTP dephosphorylation II: 2, 1
- UTP and CTP dephosphorylation I: 2, 1
- L-tyrosine degradation II: 2, 1
- 4-hydroxyphenylpyruvate biosynthesis: 2, 1
- L-tyrosine degradation IV (to 4-methylphenol): 2, 1
- L-tyrosine degradation V (Stickland reaction): 2, 1
- indole-3-acetate biosynthesis VI (bacteria): 2, 1
- L-tryptophan degradation IV (via indole-3-lactate): 2, 1
- L-tyrosine degradation I: 2, 1
- L-tyrosine biosynthesis I: 2, 1
- PWY-8017-2: 2, 1
- S-(6-hydroxy-4-methylhexan-4-yl)-L-cysteinylglycine degradation: 2, 1
- sucrose degradation III (sucrose invertase): 2, 1
- D-sorbitol degradation I: 2, 1
- putrescine degradation I: 2, 1
- L-lysine degradation I: 2, 1
- putrescine degradation IV: 2, 1
- putrescine degradation V: 2, 1
- L-lysine degradation X: 2, 1
- anthranilate degradation III (anaerobic): 2, 1
- anthranilate degradation II (aerobic): 2, 1
- 2-heptyl-3-hydroxy-4(1H)-quinolone biosynthesis: 2, 1
- 4-hydroxy-2(1H)-quinolone biosynthesis: 2, 1
- aurachin RE biosynthesis: 2, 1
- aurachin A, B, C and D biosynthesis: 2, 1
- mevalonate pathway II (archaea): 2, 0
- mono-trans, poly-cis decaprenyl phosphate biosynthesis: 2, 0
- bisabolene biosynthesis (engineered): 2, 0
- isoprene biosynthesis II (engineered): 2, 0
- mevalonate pathway I: 2, 0
- N10-formyl-tetrahydrofolate biosynthesis: 2, 1
- reductive acetyl coenzyme A pathway I (homoacetogenic bacteria): 2, 1
- formate assimilation into 5,10-methylenetetrahydrofolate: 2, 1
- folate transformations I: 2, 1
- purine nucleobases degradation II (anaerobic): 2, 1
- formaldehyde oxidation VII (THF pathway): 2, 1
- LWP-GS: 2, 1
- 4-hydroxymandelate degradation: 2, 1
- 4-nitrotoluene degradation I: 2, 2
- p-cymene degradation to p-cumate: 2, 2
- (-)-dehydrodiconiferyl alcohol degradation: 2, 2
- pyrimidine deoxyribonucleotides biosynthesis from CTP: 2, 1
- chorismate biosynthesis from 3-dehydroquinate: 2, 2
- L-tyrosine biosynthesis II: 2, 1
- L-phenylalanine biosynthesis II: 2, 1
- L-tyrosine biosynthesis III: 2, 1
- 3-dehydroquinate biosynthesis I: 2, 2
- pyrimidine ribonucleosides degradation: 2, 2
- fructose degradation: 2, 3
- glycerol degradation III: 2, 1
- 1,2-propanediol biosynthesis from lactate (engineered): 2, 1
- lactose and galactose degradation I: 2, 5
- ISOBILE-BIOSYN: 2, 1
- L-serine biosynthesis I: 2, 1
- arsenate detoxification I: 2, 7
- glycolate and glyoxylate degradation I: 1, 2
- trans-4-hydroxy-L-proline degradation II: 1, 1
- L-arabinose degradation III: 1, 1
- D-galacturonate degradation II: 1, 1
- D-galactarate degradation II: 1, 1
- D-glucarate degradation II: 1, 1
- D-glucuronate degradation II: 1, 1
- L-lyxonate degradation: 1, 1
- D-xylose degradation V: 1, 1
- sucrose degradation II (sucrose synthase): 1, 1
- UDP-alpha-D-glucose biosynthesis I: 1, 1
- type I lipoteichoic acid biosynthesis (S. aureus): 1, 1
- glycine biosynthesis III: 1, 1
- UDP-N-acetyl-D-galactosamine biosynthesis I: 1, 1
- teichuronic acid biosynthesis (B. subtilis 168): 1, 1
- L-asparagine biosynthesis I: 1, 1
- L-asparagine biosynthesis II: 1, 1
- L-asparagine degradation I: 1, 1
- PWY-8402: 1, 1
- L-homophenylalanine biosynthesis: 1, 1
- glycerol degradation I: 1, 1
- L-cysteine degradation III: 1, 1
- glucosylglycerol biosynthesis: 1, 2
- pyrimidine nucleobases salvage I: 1, 1
- glycerol degradation V: 1, 1
- glycerol degradation II: 1, 1
- 2'-deoxy-alpha-D-ribose 1-phosphate degradation: 1, 1
- 2-deoxy-D-ribose degradation I: 1, 1
- 5-aminoimidazole ribonucleotide biosynthesis I: 1, 1
- 5-aminoimidazole ribonucleotide biosynthesis II: 1, 1
- 4-oxopentanoate degradation: 1, 1
- aminopropanol phosphate biosynthesis II: 1, 1
- L-threonine degradation II: 1, 1
- UDP-beta-L-arabinose biosynthesis I (from UDP-alpha-D-xylose): 1, 1
- formaldehyde assimilation I (serine pathway): 1, 0
- photorespiration II: 1, 0
- purine nucleobases degradation I (anaerobic): 1, 1
- tetrahydrofolate salvage from 5,10-methenyltetrahydrofolate: 1, 1
- xylitol degradation: 1, 1
- L-lysine biosynthesis V: 1, 1
- L-lysine degradation V: 1, 1
- urea cycle: 1, 1
- L-arginine biosynthesis IV (archaebacteria): 1, 1
- CDP-4-dehydro-3,6-dideoxy-D-glucose biosynthesis: 1, 1
- CDP-6-deoxy-D-gulose biosynthesis: 1, 1
- phenylacetate degradation I (aerobic): 1, 1
- phenylacetate degradation II (anaerobic): 1, 1
- galactitol degradation: 1, 3
- inosine-5'-phosphate biosynthesis I: 1, 2
- IMPSYN-HIGH-HCO3: 1, 2
- thiazole component of thiamine diphosphate biosynthesis II: 1, 1
- thiazole component of thiamine diphosphate biosynthesis I: 1, 1
- THIAZOLE-SYN-GS1: 1, 1
- sulfoacetaldehyde degradation I: 1, 1
- sulfolactate degradation II: 1, 1
- PI-ABC-TRANS: 1, 3
- arsenate detoxification III (mycothiol): 1, 4
- arsenate detoxification II: 1, 4
- roxarsone degradation I: 1, 4
- molybdenum cofactor biosynthesis: 1, 2
- L-selenocysteine biosynthesis I (bacteria): 1, 1
- tRNA charging: 1, 1
- acyl-[acyl-carrier protein] thioesterase pathway: 1, 1
- palmitoleate biosynthesis II (plants and bacteria): 1, 1
- bacterial bioluminescence: 1, 1
- mycobacterial sulfolipid biosynthesis: 1, 1
- pyrimidine deoxyribonucleotide phosphorylation: 1, 1
- trans-lycopene biosynthesis II (oxygenic phototrophs and green sulfur bacteria): 1, 1
- pyruvate to cytochrome bo oxidase electron transfer: 1, 1
- pyruvate to cytochrome bd oxidase electron transfer: 1, 1
- L-arginine degradation IX (arginine:pyruvate transaminase pathway): 1, 1
- (1,4)-beta-D-xylan degradation: 1, 2

Biomass reaction Bacterial Gram-negative biomass reaction: 34.9229 H2O + 40.1655 ATP + 0.00394667 NAD + 0.00394667 CoA + 0.249808 L-Glutamine + 0.249808 L-Glutamate + 0.00394667 NADP + 0.136423 UTP + 0.228825 L-Aspartate + 0.487626 L-Alanine + 0.581554 Glycine + 0.203371 GTP + 0.32575 L-Lysine + 0.228825 L-Asparagine + 0.126317 CTP + 0.00394667 TPP + 0.145888 L-Methionine + 0.0539586 L-Tryptophan + 0.175865 L-Phenylalanine + 0.1309 L-Tyrosine + 0.0869334 L-Cysteine + 0.427672 L-Leucine + 0.0246833 dATP + 0.0899311 L-Histidine + 0.401692 L-Valine + 0.240815 L-Threonine + 0.00394667 10-Formyltetrahydrofolate + 0.025486 dGTP + 0.275789 L-Isoleucine + 0.00394667 Heme + 0.00729432 Zn2+ + 0.00729432 Sulfate + 0.00394667 Putrescine + 0.00729432 Co2+ + 0.00394667 Spermidine + 0.00729432 fe3 + 0.00394667 ACP + 0.00729432 Ca2+ + 0.00729432 Cu2+ + 0.00729432 Fe2+ + 0.00729432 K+ + 0.204843 L-Serine + 0.00729432 Cl- + 0.280785 L-Arginine + 0.0246833 TTP + 0.025486 dCTP + 0.209839 L-Proline + 0.00729432 Mg + 0.00729432 Mn2+ + 0.00394667 GSH + 0.00394667 S-Adenosyl-L-methionine + 0.00394667 FAD + 0.00394667 5-Methyltetrahydrofolate + 0.00394667 Pyridoxal phosphate + 0.00394667 Tetrahydrofolate + 0.00394667 Riboflavin + 0.00394667 Calomide + 0.00394667 Siroheme + 0.0104045 Phosphatidylglycerol dioctadecanoyl + 0.0104045 Stearoylcardiolipin (B. subtilis) + 0.0104045 Diisoheptadecanoylphosphatidylglycerol + 0.0104045 Isoheptadecanoylcardiolipin (B. subtilis) + 0.0104045 Dianteisoheptadecanoylphosphatidylglycerol + 0.0104045 Anteisoheptadecanoylcardiolipin (B. subtilis) + 0.0104045 phosphatidylethanolamine dioctadecanoyl + 0.0104045 Dianteisoheptadecanoylphosphatidylethanolamine + 0.0104045 Diisoheptadecanoylphosphatidylethanolamine + 0.0137989 core oligosaccharide lipid A + 0.0137989 Bactoprenyl diphosphate + 0.0137989 Peptidoglycan polymer (n subunits) => 40 H+ + 0.731926 PPi + 40 ADP + 39.9927 Phosphate + 0.00394667 apo-ACP + 0.00394667 Dimethylbenzimidazole + 0.00394667 Cobinamide + 0.0137989 Peptidoglycan polymer (n-1 subunits) + Biomass